Biosynthesis of siderophore group nonribosomal peptides in Listeria monocytogenes serotype 4a (strain M7)
Subsystem of Path2Models BMID000000142325, a genome-scale metabolic model of Listeria monocytogenes serotype 4a (strain M7). It holds 1 reaction and 1 gene.
The model assigns no subsystems; reactions are grouped by the KEGG pathway of their KEGG reaction, so a group may be only a fragment of its pathway. Arrows are two-way because the pipeline did not curate directions.

1. chorismate hydroxymutase (MNXR3070_i), EC 5.4.4.2, 5.4.99.6
   chorismate(2-) <=> isochorismate(2-)  (intracellular)
   Genes: LMM7_1765
   KEGG R01717